KBase model GCF_001432245.1: Naphthalene degradation
Organism: Staphylococcus equorum
4 reactions and 2 genes.
The model file names no subsystems; reactions are grouped by the subsystem or pathway that their identifiers have in BiGG, VMH, KEGG or MetaCyc, so a group may be only a fragment of its pathway.

1. rxn04713, EC 2.8.3.-
   Succinyl-CoA + Naphthyl-2-methyl-succinic acid <=> Succinate + Naphthyl-2-methyl-succinyl-CoA  (cytosol)
   Genes: SE1039_RS00315

2. salicylate,NADH:oxygen oxidoreductase (1-hydroxylating,decarboxylating), EC 1.14.13.1
   NADH + O2 + 2 H+ + 3-Methylsalicylate => H2O + NAD + CO2 + 3-Methylcatechol  (cytosol)
   Genes: SE1039_RS10030

3. salicylate,NADH:oxygen oxidoreductase (1-hydroxylating,decarboxylating), EC 1.14.13.1
   NADH + O2 + 2 H+ + m-Cresotic acid => H2O + NAD + CO2 + 4-Methylcatechol  (cytosol)
   Genes: SE1039_RS10030

4. salicylate,NADH:oxygen oxidoreductase (1-hydroxylating,decarboxylating), EC 1.14.13.1
   NADH + O2 + 2 H+ + 4-Hydroxymethylsalicylate => H2O + NAD + CO2 + 4-Hydroxymethylcatechol  (cytosol)
   Genes: SE1039_RS10030

Genes: SE1039_RS00315, SE1039_RS10030